Pathway: Biosynthesis of nucleotide sugars - Bacteroides fragilis BOB25
KEGG pathway bfb01250
Organism: Bacteroides fragilis BOB25 (Prokaryotes > Bacteria > Bacteroidota > Bacteroides)
Projected from a reference pathway through KEGG orthologs, so not all of it need apply to this organism.
Class: Pathway map

GDP-D-Rha4N biosynthesis, Fru-6P => GDP-D-Rha4N (module M01006, complete in this genome):
(1) D-Fructose 6-phosphate <=> D-Mannose 6-phosphate. D-Mannose 6-phosphate <=> D-Fructose 6-phosphate (R00772, EC 5.3.1.8). Catalysed by mannose-6-phosphate isomerase: VU15_06995.
(2) D-Mannose 6-phosphate <=> D-Mannose 1-phosphate (R01818, EC 5.4.2.8). Catalysed by phosphomannomutase: VU15_17430.
(3) D-Mannose 1-phosphate => GDP-mannose. GTP + D-Mannose 1-phosphate <=> Diphosphate + GDP-mannose (R00885, EC 2.7.7.13). Catalysed by mannose-1-phosphate guanylyltransferase: VU15_12625, VU15_20020.
(4) GDP-mannose => GDP-4-dehydro-6-deoxy-D-mannose. GDP-mannose <=> GDP-4-dehydro-6-deoxy-D-mannose + H2O (R00888, EC 4.2.1.47). Catalysed by GDPmannose 4,6-dehydratase: VU15_07765.
(5) GDP-4-dehydro-6-deoxy-D-mannose => GDP-4-amino-4,6-dideoxy-alpha-D-mannose. GDP-4-amino-4,6-dideoxy-alpha-D-mannose + 2-Oxoglutarate <=> GDP-4-dehydro-6-deoxy-D-mannose + L-Glutamate (R10460, EC 2.6.1.102). Catalysed by perosamine synthetase: VU15_05965.

CMP-KDO biosynthesis, ribulose-5P => CMP-KDO (module M00063, complete in this genome):
(1) D-Ribulose 5-phosphate => D-Arabinose 5-phosphate. D-Arabinose 5-phosphate <=> D-Ribulose 5-phosphate (R01530, EC 5.3.1.13). Catalysed by arabinose-5-phosphate isomerase: VU15_00220.
(2) D-Arabinose 5-phosphate => 3-Deoxy-D-manno-octulosonate 8-phosphate. 3-Deoxy-D-manno-octulosonate 8-phosphate + Orthophosphate <=> Phosphoenolpyruvate + D-Arabinose 5-phosphate + H2O (R03254, EC 2.5.1.55). Catalysed by 2-dehydro-3-deoxyphosphooctonate aldolase (KDO 8-P synthase): VU15_04365.
(3) 3-Deoxy-D-manno-octulosonate 8-phosphate => 3-Deoxy-D-manno-octulosonate. 3-Deoxy-D-manno-octulosonate 8-phosphate + H2O <=> 3-Deoxy-D-manno-octulosonate + Orthophosphate (R03350, EC 3.1.3.45). Catalysed by 3-deoxy-D-manno-octulosonate 8-phosphate phosphatase (KDO 8-P phosphatase): VU15_14645.
(4) 3-Deoxy-D-manno-octulosonate => CMP-3-deoxy-D-manno-octulosonate. CTP + 3-Deoxy-D-manno-octulosonate <=> Diphosphate + CMP-3-deoxy-D-manno-octulosonate (R03351, EC 2.7.7.38). Catalysed by 3-deoxy-manno-octulosonate cytidylyltransferase (CMP-KDO synthetase): VU15_09655.

dTDP-L-Rha biosynthesis, Glc-1P => dTDP-L-Rha (module M00793, complete in this genome):
(1) D-Glucose 1-phosphate => dTDP-glucose. dTTP + D-Glucose 1-phosphate <=> Diphosphate + dTDP-glucose (R02328, EC 2.7.7.24). Catalysed by glucose-1-phosphate thymidylyltransferase: VU15_03380, VU15_04710, VU15_16360, VU15_16625.
(2) dTDP-glucose => dTDP-4-oxo-6-deoxy-D-glucose. dTDP-glucose <=> dTDP-4-oxo-6-deoxy-D-glucose + H2O (R06513, EC 4.2.1.46). Catalysed by dTDP-glucose 4,6-dehydratase: VU15_03390, VU15_16620.
(3) dTDP-4-oxo-6-deoxy-D-glucose <=> dTDP-4-dehydro-beta-L-rhamnose (R06514, EC 5.1.3.13). Catalysed by dTDP-4-dehydrorhamnose 3,5-epimerase: VU15_03385, VU15_09970, VU15_16355.
(4) dTDP-4-dehydro-beta-L-rhamnose => dTDP-L-rhamnose. dTDP-L-rhamnose + NADP+ <=> dTDP-4-dehydro-beta-L-rhamnose + NADPH + H+ (R02777, EC 1.1.1.133). Catalysed by dTDP-4-dehydrorhamnose reductase: VU15_05650, VU15_07845, VU15_09525.

UDP-L-FucNAc biosynthesis, UDP-GlcNAc => UDP-L-FucNAc (module M00923, complete in this genome):
(1) UDP-N-acetyl-alpha-D-glucosamine => UDP-2-acetamido-2,6-dideoxy-beta-L-arabino-hexos-4-ulose. UDP-N-acetyl-alpha-D-glucosamine <=> UDP-2-acetamido-2,6-dideoxy-beta-L-arabino-hexos-4-ulose + H2O (R09697, EC 4.2.1.115). Catalysed by UDP-N-acetylglucosamine 4,6-dehydratase: VU15_04770, VU15_07835.
(2) UDP-2-acetamido-2,6-dideoxy-beta-L-arabino-hexos-4-ulose <=> UDP-2-acetamido-2,6-dideoxy-beta-L-lyxo-4-hexulose (R12553, EC 1.1.1.367). Catalysed by UDP-2-acetamido-2,6-beta-L-arabino-hexul-4-ose reductase: VU15_04775.
(3) UDP-2-acetamido-2,6-dideoxy-beta-L-lyxo-4-hexulose => UDP-2-acetamido-2,6-dideoxy-beta-L-talose. UDP-2-acetamido-2,6-dideoxy-beta-L-lyxo-4-hexulose + NADPH + H+ <=> UDP-2-acetamido-2,6-dideoxy-beta-L-talose + NADP+ (R12552, EC 1.1.1.367). Catalysed by UDP-2-acetamido-2,6-beta-L-arabino-hexul-4-ose reductase: VU15_04775.
(4) UDP-2-acetamido-2,6-dideoxy-beta-L-talose <=> UDP-N-acetyl-beta-L-fucosamine (R10676, EC 5.1.3.28). Catalysed by UDP-N-acetyl-L-fucosamine synthase: VU15_04780, VU15_07840.

UDP-GlcA/GalA biosynthesis, UDP-Glc => UDP-GlcA => UDP-GalA (module M00999, complete in this genome):
(1) UDP-glucose => UDP-glucuronate. UDP-glucose + H2O + 2 NAD+ <=> UDP-glucuronate + 2 NADH + 2 H+ (R00286, EC 1.1.1.22). Catalysed by UDPglucose 6-dehydrogenase: VU15_09975.
(2) UDP-glucuronate <=> UDP-D-galacturonate (R01385, EC 5.1.3.6). Catalysed by UDP-glucuronate 4-epimerase: VU15_15355.

UDP-ManNAcA biosynthesis, UDP-GlcNAc => UDP-ManNAcA (module M01014, complete in this genome):
(1) UDP-N-acetyl-alpha-D-glucosamine <=> UDP-N-acetyl-D-mannosamine (R00420, EC 5.1.3.14). Catalysed by UDP-N-acetylglucosamine 2-epimerase (non-hydrolysing): VU15_04740, VU15_08050, VU15_20905.
(2) UDP-N-acetyl-D-mannosamine => UDP-N-acetyl-D-mannosaminouronate. UDP-N-acetyl-D-mannosamine + 2 NAD+ + H2O <=> UDP-N-acetyl-D-mannosaminouronate + 2 NADH + 2 H+ (R03317, EC 1.1.1.336). Catalysed by UDP-N-acetyl-D-mannosaminuronic acid dehydrogenase: VU15_04735, VU15_20910.

GDP-L-Fuc biosynthesis, L-Fuc => GDP-L-Fuc (module M01001, complete in this genome):
(1) L-Fucose => L-Fucose 1-phosphate. ATP + L-Fucose <=> ADP + L-Fucose 1-phosphate (R03161, EC 2.7.1.52). Catalysed by fucokinase / fucose-1-phosphate guanylyltransferase: fkp (VU15_11545).
(2) L-Fucose 1-phosphate => GDP-L-fucose. GTP + L-Fucose 1-phosphate <=> Diphosphate + GDP-L-fucose (R01951, EC 2.7.7.30). Catalysed by fucokinase / fucose-1-phosphate guanylyltransferase: fkp.

CDP-Tyv biosynthesis, Glc-1P => CDP-Par => CDP-Tyv (module M01029, partly present):
(1) D-Glucose 1-phosphate => CDP-glucose. CTP + D-Glucose 1-phosphate <=> Diphosphate + CDP-glucose (R00956, EC 2.7.7.33). Catalysed by glucose-1-phosphate cytidylyltransferase: VU15_06445, VU15_11525, VU15_16425.
(2) CDP-glucose => CDP-4-dehydro-6-deoxy-D-glucose. CDP-glucose <=> CDP-4-dehydro-6-deoxy-D-glucose + H2O (R02426, EC 4.2.1.45). Catalysed by CDP-glucose 4,6-dehydratase: VU15_06455, VU15_11520, VU15_16420.
(3) CDP-4-dehydro-6-deoxy-D-glucose => CDP-4-dehydro-3,6-dideoxy-D-glucose. CDP-4-dehydro-3,6-dideoxy-D-glucose + NAD+ + H2O <=> CDP-4-dehydro-6-deoxy-D-glucose + NADH + H+ (R03391, EC 1.17.1.1). Catalysed by CDP-4-dehydro-6-deoxyglucose reductase, E1: VU15_06450, VU15_11530, VU15_16430. Alternatively: CDP-4-dehydro-3,6-dideoxy-D-glucose + NADP+ + H2O <=> CDP-4-dehydro-6-deoxy-D-glucose + NADPH + H+ (R03392, EC 1.17.1.1). Catalysed by CDP-4-dehydro-6-deoxyglucose reductase, E1: VU15_06450, VU15_11530, VU15_16430.
(4) CDP-4-dehydro-3,6-dideoxy-D-glucose => CDP-3,6-dideoxy-D-glucose. Reaction R04265. No gene is listed for this step.
(5) CDP-3,6-dideoxy-D-glucose <=> CDP-3,6-dideoxy-D-mannose (R04266, EC 5.1.3.10). Catalysed by CDP-paratose 2-epimerase: VU15_06465, VU15_11510, VU15_16410.

UDP-Glc biosynthesis, Glc => UDP-Glc (module M00549, partly present):
(1) alpha-D-Glucose => alpha-D-Glucose 6-phosphate. ATP + alpha-D-Glucose <=> ADP + alpha-D-Glucose 6-phosphate (R01786, EC 2.7.1.1, 2.7.1.2). Catalysed by hexokinase: VU15_10950; glucokinase: VU15_01980, VU15_07450.
(2) alpha-D-Glucose 6-phosphate => D-Glucose 1-phosphate. D-Glucose 1-phosphate <=> alpha-D-Glucose 6-phosphate (R00959, EC 5.4.2.2). Catalysed by phosphoglucomutase: VU15_06195.
(3) D-Glucose 1-phosphate => UDP-glucose. Reaction R00289. No gene is listed for this step.

dTDP-L-olivose biosynthesis (module M00801, partly present):
(1) dTDP-4-oxo-6-deoxy-D-glucose => dTDP-3,4-dioxo-2,6-dideoxy-D-glucose. dTDP-4-oxo-6-deoxy-D-glucose <=> dTDP-3,4-dioxo-2,6-dideoxy-D-glucose + H2O (R05518, EC 4.2.1.159). Catalysed by dTDP-4-dehydro-6-deoxy-alpha-D-glucopyranose 2,3-dehydratase: VU15_03400.
(2) dTDP-3,4-dioxo-2,6-dideoxy-D-glucose => dTDP-4-oxo-2,6-dideoxy-D-glucose. dTDP-3,4-dioxo-2,6-dideoxy-D-glucose + NADPH + H+ <=> dTDP-4-oxo-2,6-dideoxy-D-glucose + NADP+ (R05526, EC 1.1.1.384). Catalysed by dTDP-3,4-didehydro-2,6-dideoxy-alpha-D-glucose 3-reductase: VU15_03405.
(3) dTDP-4-oxo-2,6-dideoxy-D-glucose => dTDP-4-oxo-2,6-dideoxy-L-mannose. Reaction R08597. No gene is listed for this step.
(4) dTDP-4-oxo-2,6-dideoxy-L-mannose => dTDP-L-olivose. Reaction R06434. No gene is listed for this step.

UDP-GalNAcA biosynthesis, UDP-GlcNAc => UDP-GalNAcA (module M01036, partly present):
(1) UDP-N-acetyl-alpha-D-glucosamine => UDP-N-acetyl-2-amino-2-deoxy-D-glucuronate. UDP-N-acetyl-alpha-D-glucosamine + 2 NAD+ + H2O <=> UDP-N-acetyl-2-amino-2-deoxy-D-glucuronate + 2 NADH + 2 H+ (R00421, EC 1.1.1.136). Catalysed by UDP-N-acetyl-D-glucosamine/UDP-N-acetyl-D-galactosamine dehydrogenase: VU15_06015.
(2) UDP-N-acetyl-2-amino-2-deoxy-D-glucuronate <=> UDP-N-acetyl-D-galactosaminuronic acid. Reaction R08706. No gene is listed for this step.
(3) From the substrate of step 1: UDP-N-acetyl-alpha-D-glucosamine <=> UDP-N-acetyl-D-galactosamine. Reaction R00418. No gene is listed for this step.
(4) UDP-N-acetyl-D-galactosamine => UDP-N-acetyl-D-galactosaminuronic acid. UDP-N-acetyl-D-galactosamine + 2 NAD+ + H2O <=> UDP-N-acetyl-D-galactosaminuronic acid + 2 NADH + 2 H+ (R06894, EC 1.1.1.-). Catalysed by UDP-N-acetyl-D-glucosamine/UDP-N-acetyl-D-galactosamine dehydrogenase: VU15_06015.

Further reactions:
UDP-N-acetyl-alpha-D-glucosamine => UDP-N-acetyl-3-(1-carboxyvinyl)-D-glucosamine. Phosphoenolpyruvate + UDP-N-acetyl-alpha-D-glucosamine <=> UDP-N-acetyl-3-(1-carboxyvinyl)-D-glucosamine + Orthophosphate (R00660, EC 2.5.1.7). Catalysed by UDP-N-acetylglucosamine 1-carboxyvinyltransferase: VU15_16575.
UDP-N-acetyl-3-(1-carboxyvinyl)-D-glucosamine => UDP-N-acetylmuramate. UDP-N-acetylmuramate + NAD+ <=> UDP-N-acetyl-3-(1-carboxyvinyl)-D-glucosamine + NADH + H+ (R03191, EC 1.3.1.98). Catalysed by UDP-N-acetylmuramate dehydrogenase: VU15_12840.
UDP-N-acetyl-3-(1-carboxyvinyl)-D-glucosamine => UDP-N-acetylmuramate. UDP-N-acetylmuramate + NADP+ <=> UDP-N-acetyl-3-(1-carboxyvinyl)-D-glucosamine + NADPH + H+ (R03192, EC 1.3.1.98). Catalysed by UDP-N-acetylmuramate dehydrogenase: VU15_12840.
UDP-glucuronate => UDP-D-xylose. UDP-glucuronate <=> UDP-D-xylose + CO2 (R01384, EC 4.1.1.35). Catalysed by UDP-glucuronate decarboxylase: VU15_09235.
D-Mannose => D-Mannose 6-phosphate. ATP + D-Mannose <=> ADP + D-Mannose 6-phosphate (R01326, EC 2.7.1.1). Catalysed by hexokinase: VU15_10950.
alpha-D-Galactose => alpha-D-Galactose 1-phosphate. ATP + alpha-D-Galactose <=> ADP + alpha-D-Galactose 1-phosphate (R01092, EC 2.7.1.6). Catalysed by galactokinase: VU15_06980.
GDP-4-dehydro-6-deoxy-D-mannose => GDP-L-fucose. GDP-L-fucose + NADP+ <=> GDP-4-dehydro-6-deoxy-D-mannose + NADPH + H+ (R05692, EC 1.1.1.271). Catalysed by GDP-L-fucose synthase: VU15_07760.
UDP-glucose <=> UDP-alpha-D-galactose (R00291, EC 5.1.3.2). Catalysed by UDP-glucose 4-epimerase: VU15_06460, VU15_11575.
alpha-D-Glucose 6-phosphate <=> D-Fructose 6-phosphate (R13199, EC 5.3.1.9). Catalysed by glucose-6-phosphate isomerase: VU15_17100.
D-Fructose => D-Fructose 6-phosphate. ATP + D-Fructose <=> ADP + D-Fructose 6-phosphate (R00760, EC 2.7.1.1, 2.7.1.4). Catalysed by hexokinase: VU15_10950; fructokinase: VU15_00215.
D-Glucosamine => D-Glucosamine 6-phosphate. ATP + D-Glucosamine <=> ADP + D-Glucosamine 6-phosphate (R01961, EC 2.7.1.1). Catalysed by hexokinase: VU15_10950.

Modules complete in this genome:
CMP-KDO biosynthesis, ribulose-5P => CMP-KDO (M00063)
dTDP-L-Rha biosynthesis, Glc-1P => dTDP-L-Rha (M00793)
UDP-L-FucNAc biosynthesis, UDP-GlcNAc => UDP-L-FucNAc (M00923)
GDP-L-Fuc biosynthesis, GDP-Man => GDP-L-Fuc (M01016)
UDP-GlcA/GalA biosynthesis, UDP-Glc => UDP-GlcA => UDP-GalA (M00999)
GDP-D-Rha4N biosynthesis, Fru-6P => GDP-D-Rha4N (M01006)
UDP-ManNAcA biosynthesis, UDP-GlcNAc => UDP-ManNAcA (M01014)
GDP-Man biosynthesis, Man => GDP-Man (M01015)
GDP-L-Fuc biosynthesis, L-Fuc => GDP-L-Fuc (M01001)
GDP-Man biosynthesis, Fru-6P => GDP-Man (M01000)
